akk_GCF_018847135.1 (Zhangjyfree/fast-mic-manuscript): 2-amino-3-hydroxycyclopent-2-enone biosynthesis
Organism: an organism or community that the file does not name
3 reactions and 1 gene.

- H+ + Glycine + Succinyl-CoA -> CO2 + 5-Aminolevulinate + CoA in the cytosol. Succinyl-CoA:glycine C-succinyl-transferase(decarboxylating) (EC 2.3.1.37), encoded by NZ_CP072025_1_1475.
- Glycine + Succinyl-CoA <-> CoA + 2-Amino-3-oxoadipate in the cytosol. Succinyl-CoA:glycine C-succinyl-transferase(decarboxylating) (EC 2.3.1.37), encoded by NZ_CP072025_1_1475.
- H+ + 2-Amino-3-oxoadipate -> CO2 + 5-Aminolevulinate in the cytosol. Succinyl-CoA:glycine C-succinyl-transferase(decarboxylating) (EC 2.3.1.37), encoded by NZ_CP072025_1_1475.